Transport reactions in Homo sapiens (part 12 of 23)
Subsystem of blankName (saracardoso/Metabolic_Models), a genome-scale metabolic model of Homo sapiens. It holds 4034 reactions and 586 genes.

1672. MAR06057
   Na+ [extracellular] + Pi [extracellular] → Na+ [cytosol] + Pi [cytosol]
   Genes: SLC17A1
   Evidence: PMID 12811560
   MetaNetX MNXR102849 Closed in the default model.

1673. MAR06247
   prostaglandin F2alpha [extracellular] → prostaglandin F2alpha [cytosol]
   Genes: SLC22A2 or SLC22A3 or SLCO2A1 or SLC22A1
   Evidence: PMID 12883891, 12856180, 11023036, 1554704, 18021224, 4553030, 793184, 8725559, 8781017, 12739169
   Rhea 50989, 50988 Closed in the default model.

1674. MAR06252
   20-hydroxy-arachidonate [cytosol] → 20-hydroxy-arachidonate [extracellular]
   Evidence: PMID 12883891, 12856180, 11023036, 1554704, 18021224, 4553030, 793184, 8725559, 8781017, 12739169
   MetaNetX MNXR106235 Closed in the default model.

1675. MAR06266
   prostaglandin D2 [extracellular] → prostaglandin D2 [cytosol]
   Genes: SLCO2A1
   Evidence: PMID 12883891, 12856180, 11023036, 1554704, 18021224, 4553030, 793184, 8725559, 8781017, 12739169
   Rhea 50977, 50976; MetaNetX MNXR106245 Closed in the default model.

1676. MAR06406
   ATP [cytosol] + H2O [cytosol] + lipoic acid [extracellular] + 2 Na+ [extracellular] → ADP [cytosol] + H+ [cytosol] + lipoic acid [cytosol] + 2 Na+ [cytosol] + Pi [cytosol]
   Genes: SLC5A6
   Evidence: PMID 16415531
   MetaNetX MNXR101093 Closed in the default model.

1677. MAR06424
   alpha-tocotrienol [cytosol] ⇌ alpha-tocotrienol [extracellular]
   MetaNetX MNXR96147

1678. MAR06439
   gamma-tocotrienol [extracellular] → gamma-tocotrienol [cytosol] Closed in the default model.

1679. MAR06440
   gamma-tocotrienol [cytosol] → gamma-tocotrienol [endoplasmic reticulum] Closed in the default model.

1680. MAR06462
   gamma-tocopherol [cytosol] ⇌ gamma-tocopherol [extracellular]

1681. MAR06474
   alpha-tocopherol [cytosol] ⇌ alpha-tocopherol [extracellular]
   Genes: NPC1L1 and SCARB1
   MetaNetX MNXR96146

1682. MAR06512
   FAD [cytosol] ⇌ FAD [extracellular]
   Genes: MTREX or PHPT1 or MTMR1 or PLPP1 or TRNT1 or MTMR2 or SGPP1 or MTMR6 or PLPP2 or PLPP3 or SGPP2
   Evidence: PMID 14977409, 17466261
   MetaNetX MNXR99217

1683. MAR06516
   hydrogen-cyanide [cytosol] ⇌ hydrogen-cyanide [extracellular]
   MetaNetX MNXR96957

1684. MAR06628
   retinol [extracellular] → retinol [cytosol]
   Genes: (RBP1 and STRA6 and RBP4) or (RBP2 and STRA6 and RBP4)

1685. MAR06629
   retinol [cytosol] ⇌ retinol [endoplasmic reticulum]

1686. MAR07109
   benzo[a]pyrene [extracellular] → benzo[a]pyrene [cytosol] Closed in the default model.

1687. MAR07111
   naphthalene [extracellular] → naphthalene [cytosol] Closed in the default model.

1688. MAR07113
   aflatoxin B1 [extracellular] → aflatoxin B1 [cytosol] Closed in the default model.

1689. MAR07115
   trichloroethene [extracellular] → trichloroethene [cytosol] Closed in the default model.

1690. MAR07117
   bromobenzene [extracellular] → bromobenzene [cytosol] Closed in the default model.

1691. MAR07119
   7,12-dimethylbenz[a]anthracene [extracellular] → 7,12-dimethylbenz[a]anthracene [cytosol] Closed in the default model.

1692. MAR07121
   4-(n-nitrosomethylamino)-1-(3-pyridyl)-1-butanone [extracellular] → 4-(n-nitrosomethylamino)-1-(3-pyridyl)-1-butanone [cytosol] Closed in the default model.

1693. MAR07123
   1-nitronaphthalene [extracellular] → 1-nitronaphthalene [cytosol] Closed in the default model.

1694. MAR07125
   1,1-dichloroethylene [extracellular] → 1,1-dichloroethylene [cytosol] Closed in the default model.

1695. MAR07127
   1,2-dibromoethane [extracellular] → 1,2-dibromoethane [cytosol] Closed in the default model.

1696. MAR07223
   heparan sulfate proteoglycan [Golgi apparatus] → heparan sulfate proteoglycan [extracellular]
   MetaNetX MNXR100739

1697. MAR07224
   heparan sulfate proteoglycan [extracellular] → heparan sulfate proteoglycan [lysosome]
   MetaNetX MNXR100739

1698. MAR07253
   xylitol [cytosol] ⇌ xylitol [extracellular]
   MetaNetX MNXR105264

1699. MAR07372
   keratan sulfate I [Golgi apparatus] → keratan sulfate I [extracellular]
   MetaNetX MNXR100945 Closed in the default model.

1700. MAR07374
   keratan sulfate I [extracellular] → keratan sulfate I [lysosome]
   MetaNetX MNXR100945

1701. MAR07453
   keratan sulfate II (core 2-linked) [Golgi apparatus] → keratan sulfate II (core 2-linked) [extracellular]
   MetaNetX MNXR100943 Closed in the default model.

1702. MAR07454
   keratan sulfate II (core 2-linked) [extracellular] → keratan sulfate II (core 2-linked) [lysosome]
   MetaNetX MNXR100943

1703. MAR07482
   keratan sulfate II (core 4-linked) [Golgi apparatus] → keratan sulfate II (core 4-linked) [extracellular]
   MetaNetX MNXR100944 Closed in the default model.

1704. MAR07483
   keratan sulfate II (core 4-linked) [extracellular] → keratan sulfate II (core 4-linked) [lysosome]
   MetaNetX MNXR100944

1705. MAR07499
   chondroitin sulfate A (GalNAc4S-GlcA) proteoglycan [Golgi apparatus] → chondroitin sulfate A (GalNAc4S-GlcA) proteoglycan [extracellular]
   Genes: SLC29A2
   MetaNetX MNXR96930 Closed in the default model.

1706. MAR07500
   chondroitin sulfate A (GalNAc4S-GlcA) proteoglycan [extracellular] → chondroitin sulfate A (GalNAc4S-GlcA) proteoglycan [lysosome]
   MetaNetX MNXR96930

1707. MAR07511
   chondroitin sulfate B - dermatan sulfate (IdoA2S-GalNAc4S) proteoglycan [Golgi apparatus] → chondroitin sulfate B - dermatan sulfate (IdoA2S-GalNAc4S) proteoglycan [extracellular]
   MetaNetX MNXR96931 Closed in the default model.

1708. MAR07512
   chondroitin sulfate B - dermatan sulfate (IdoA2S-GalNAc4S) proteoglycan [extracellular] → chondroitin sulfate B - dermatan sulfate (IdoA2S-GalNAc4S) proteoglycan [lysosome]
   MetaNetX MNXR96931

1709. MAR07523
   chondroitin sulfate C (GalNAc6S-GlcA) proteoglycan [Golgi apparatus] → chondroitin sulfate C (GalNAc6S-GlcA) proteoglycan [extracellular]
   MetaNetX MNXR96932 Closed in the default model.

1710. MAR07524
   chondroitin sulfate C (GalNAc6S-GlcA) proteoglycan [extracellular] → chondroitin sulfate C (GalNAc6S-GlcA) proteoglycan [lysosome]
   MetaNetX MNXR96932

1711. MAR07539
   chondroitin sulfate D (GlcNAc6S-GlcA2S) proteoglycan [Golgi apparatus] → chondroitin sulfate D (GlcNAc6S-GlcA2S) proteoglycan [extracellular]
   MetaNetX MNXR96933 Closed in the default model.

1712. MAR07540
   chondroitin sulfate D (GlcNAc6S-GlcA2S) proteoglycan [extracellular] → chondroitin sulfate D (GlcNAc6S-GlcA2S) proteoglycan [lysosome]
   MetaNetX MNXR96933

1713. MAR07555
   chondroitin sulfate E (GalNAc4,6diS-GlcA) proteoglycan [Golgi apparatus] → chondroitin sulfate E (GalNAc4,6diS-GlcA) proteoglycan [extracellular]
   MetaNetX MNXR96934 Closed in the default model.

1714. MAR07556
   chondroitin sulfate E (GalNAc4,6diS-GlcA) proteoglycan [extracellular] → chondroitin sulfate E (GalNAc4,6diS-GlcA) proteoglycan [lysosome]
   MetaNetX MNXR96934

1715. MAR07579
   PA6 [Golgi apparatus] → PA6 [extracellular]
   MetaNetX MNXR104153 Closed in the default model.

1716. MAR07581
   PA6 [extracellular] → PA6 [lysosome]
   MetaNetX MNXR104153 Closed in the default model.

1717. MAR07583
   n2m2nmasn [Golgi apparatus] ⇌ n2m2nmasn [extracellular]
   MetaNetX MNXR101795

1718. MAR07584
   n2m2nmasn [extracellular] → n2m2nmasn [lysosome]
   MetaNetX MNXR101795

1719. MAR07608
   2-acetyl-1-alkyl-sn-glycero-3-phosphocholine [cytosol] ⇌ 2-acetyl-1-alkyl-sn-glycero-3-phosphocholine [extracellular]
   MetaNetX MNXR102327

1720. MAR07609
   1-organyl-2-lyso-sn-glycero-3-phosphocholine [cytosol] → 1-organyl-2-lyso-sn-glycero-3-phosphocholine [extracellular] Closed in the default model.

1721. MAR07634
   3 5-hydroxy-L-tryptophan [cytosol] + 2 ATP [cytosol] + 2 H2O [cytosol] → 3 5-hydroxy-L-tryptophan [extracellular] + 2 ADP [cytosol] + 2 H+ [cytosol] + 2 Pi [cytosol]
   Genes: SLC18A1 or SLC18A2
   MetaNetX MNXR95084

1722. MAR07635
   3 adrenaline [cytosol] + 2 ATP [cytosol] + 2 H2O [cytosol] → 2 ADP [cytosol] + 3 adrenaline [extracellular] + 2 H+ [cytosol] + 2 Pi [cytosol]
   Genes: SLC18A1 or SLC18A2
   MetaNetX MNXR95488

1723. MAR07679
   1-methylnicotinamide [cytosol] + ATP [cytosol] + H2O [cytosol] → 1-methylnicotinamide [extracellular] + ADP [cytosol] + H+ [cytosol] + Pi [cytosol]
   MetaNetX MNXR94710 Closed in the default model.

1724. MAR09618
   1-methylnicotinamide [cytosol] ⇌ 1-methylnicotinamide [extracellular]
   Genes: SLC22A2 or SLC22A1

1725. MAR07680
   cys-gly [extracellular] + 2 H+ [extracellular] → cys-gly [cytosol] + 2 H+ [cytosol]
   Genes: SLC15A1 or SLC15A2 Closed in the default model.

1726. MAR07690
   PNP [cytosol] → PNP [extracellular]
   MetaNetX MNXR95043 Closed in the default model.

1727. MAR07691
   ATP [cytosol] + cAMP [cytosol] + H2O [cytosol] → ADP [cytosol] + cAMP [extracellular] + H+ [cytosol] + Pi [cytosol]
   Genes: ABCC5 or ABCC11 or ABCC4
   MetaNetX MNXR96448

1728. MAR07692
   ATP [cytosol] + cGMP [cytosol] + H2O [cytosol] → ADP [cytosol] + cGMP [extracellular] + H+ [cytosol] + Pi [cytosol]
   Genes: ABCC5 or ABCC11 or ABCC4
   MetaNetX MNXR96659

1729. MAR07735
   heme [cytosol] ⇌ heme [extracellular]
   Genes: SLC46A1
   Evidence: PMID 17129779
   MetaNetX MNXR102625

1730. MAR07774
   NAD+ [cytosol] → NAD+ [extracellular]

1731. MAR07781
   ADP [cytosol] → ADP [extracellular]
   MetaNetX MNXR98232

1732. MAR07787
   CTP [cytosol] → CTP [extracellular]

1733. MAR07798
   CO [cytosol] ⇌ CO [extracellular]
   MetaNetX MNXR96863

1734. MAR07896
   ethanolamine [cytosol] ⇌ ethanolamine [extracellular]
   Rhea 32750, 32747

1735. MAR07898
   ITP [cytosol] → ITP [extracellular] Closed in the default model.

1736. MAR07900
   dITP [cytosol] ⇌ dITP [extracellular]

1737. MAR07903
   malonate [cytosol] → malonate [extracellular]
   Rhea 33118, 33115 Closed in the default model.

1738. MAR07904
   Na+ [extracellular] + selenate [extracellular] → Na+ [cytosol] + selenate [cytosol]
   Genes: SLC13A1
   MetaNetX MNXR104326 Closed in the default model.

1739. MAR07905
   ADP-ribose [cytosol] → ADP-ribose [extracellular]
   Genes: CD38
   MetaNetX MNXR95481 Closed in the default model.

1740. MAR07906
   dihydroneopterin [cytosol] → dihydroneopterin [extracellular] Closed in the default model.

1741. MAR07961
   6beta-hydroxytestosterone [cytosol] → 6beta-hydroxytestosterone [extracellular]
   MetaNetX MNXR95098 Closed in the default model.

1742. MAR07964
   ATP [cytosol] + estrone-glucuronide [cytosol] + H2O [cytosol] → ADP [cytosol] + estrone-glucuronide [extracellular] + H+ [cytosol] + Pi [cytosol]
   Genes: ABCC3
   MetaNetX MNXR97961 Closed in the default model.

1743. MAR07967
   androsterone-glucuronide [cytosol] + ATP [cytosol] + H2O [cytosol] → ADP [cytosol] + androsterone-glucuronide [extracellular] + H+ [cytosol] + Pi [cytosol]
   Genes: ABCC1
   MetaNetX MNXR95836

1744. MAR07975
   5alpha-dihydrotestosterone-sulfate [cytosol] → 5alpha-dihydrotestosterone-sulfate [extracellular]
   MetaNetX MNXR95059 Closed in the default model.

1745. MAR07979
   testosterone sulfate [cytosol] → testosterone sulfate [extracellular]
   MetaNetX MNXR104958 Closed in the default model.

1746. MAR07982
   ATP [cytosol] + etiocholan-3alpha-ol-17-one 3-glucuronide [cytosol] + H2O [cytosol] → ADP [cytosol] + etiocholan-3alpha-ol-17-one 3-glucuronide [extracellular] + H+ [cytosol] + Pi [cytosol]
   Genes: ABCC1
   MetaNetX MNXR95623

1747. MAR07986
   16-glucuronide-estriol [cytosol] + ATP [cytosol] + H2O [cytosol] → 16-glucuronide-estriol [extracellular] + ADP [cytosol] + H+ [cytosol] + Pi [cytosol]
   Genes: ABCC1
   MetaNetX MNXR97958

1748. MAR07990
   5alpha-dihydrotestosterone-glucuronide [cytosol] + ATP [cytosol] + H2O [cytosol] → 5alpha-dihydrotestosterone-glucuronide [extracellular] + ADP [cytosol] + H+ [cytosol] + Pi [cytosol]
   Genes: ABCC1
   MetaNetX MNXR95056

1749. MAR07994
   vitamin D2 [cytosol] ⇌ vitamin D2 [extracellular]
   MetaNetX MNXR105201

1750. MAR07997
   25-hydroxyvitamin D2 [cytosol] ⇌ 25-hydroxyvitamin D2 [extracellular]
   MetaNetX MNXR94737

1751. MAR08010
   calcidiol [cytosol] ⇌ calcidiol [extracellular]
   MetaNetX MNXR94739

1752. MAR08023
   [protein]-L-lysine [cytosol] → [protein]-L-lysine [extracellular] Closed in the default model.

1753. Peptide (Lysine) Nuclear Transport via Diffusion, EC 3.1.4.17
   [protein]-L-lysine [extracellular] → [protein]-L-lysine [nucleus]
   MetaNetX MNXR102489 Closed in the default model.

1754. MAR08024
   [protein]-L-lysine [cytosol] ⇌ [protein]-L-lysine [nucleus]
   MetaNetX MNXR102489

1755. MAR08031
   debrisoquin [cytosol] ⇌ debrisoquin [extracellular]
   Genes: SLC22A2
   MetaNetX MNXR97225

1756. MAR08033
   4-hydroxy-debrisoquine [cytosol] ⇌ 4-hydroxy-debrisoquine [extracellular]
   MetaNetX MNXR95014

1757. MAR08035
   4-nitrocatechol [cytosol] → 4-nitrocatechol [extracellular]
   MetaNetX MNXR94732 Closed in the default model.

1758. MAR08039
   coumarin [cytosol] → coumarin [extracellular]
   MetaNetX MNXR96867 Closed in the default model.

1759. MAR08041
   umbelliferone [cytosol] → umbelliferone [extracellular]
   MetaNetX MNXR100576 Closed in the default model.

1760. MAR08042
   antipyrine [cytosol] ⇌ antipyrine [extracellular]
   MetaNetX MNXR95847

1761. MAR08044
   edaravone [cytosol] ⇌ edaravone [extracellular]
   MetaNetX MNXR97518

1762. MAR08045
   omeprazole [cytosol] ⇌ omeprazole [extracellular]
   MetaNetX MNXR102184

1763. MAR08047
   5-hydroxy-omeprazole [cytosol] ⇌ 5-hydroxy-omeprazole [extracellular]
   MetaNetX MNXR95079

1764. MAR08048
   paclitaxel [cytosol] → paclitaxel [extracellular]
   MetaNetX MNXR104736 Closed in the default model.

1765. MAR08050
   6-hydroxypaclitaxel [cytosol] → 6-hydroxypaclitaxel [extracellular]
   MetaNetX MNXR100742 Closed in the default model.

1766. MAR08051
   tolbutamide [cytosol] → tolbutamide [extracellular]
   MetaNetX MNXR104915 Closed in the default model.

1767. MAR08053
   4-hydroxy-tolbutamide [cytosol] → 4-hydroxy-tolbutamide [extracellular]
   MetaNetX MNXR95037 Closed in the default model.

1768. MAR08054
   nifedipine [cytosol] → nifedipine [extracellular]
   MetaNetX MNXR101962 Closed in the default model.

1769. MAR08056
   hydroxy-nifedipine [cytosol] → hydroxy-nifedipine [extracellular] Closed in the default model.

1770. MAR08057
   ebastine [cytosol] → ebastine [extracellular]
   MetaNetX MNXR96689 Closed in the default model.

1771. MAR08061
   hydroxylated-ebastine [cytosol] → hydroxylated-ebastine [extracellular]
   MetaNetX MNXR97870 Closed in the default model.

1772. MAR08073
   deoxyribose [cytosol] → deoxyribose [extracellular]
   MetaNetX MNXR97789 Closed in the default model.

1773. MAR08079
   2-methylcitrate [cytosol] ⇌ 2-methylcitrate [extracellular]
   MetaNetX MNXR94811

1774. MAR08080
   3,4-dihydroxyphenylethyleneglycol [cytosol] ⇌ 3,4-dihydroxyphenylethyleneglycol [extracellular]
   MetaNetX MNXR94834

1775. MAR08095
   norepinephrine sulfate [cytosol] → norepinephrine sulfate [extracellular]
   MetaNetX MNXR102015

1776. MAR08101
   4-nitrophenyl-sulfate [cytosol] → 4-nitrophenyl-sulfate [extracellular]
   MetaNetX MNXR95041 Closed in the default model.

1777. MAR08103
   4-pyridoxate [cytosol] + ATP [cytosol] + H2O [cytosol] → 4-pyridoxate [extracellular] + ADP [cytosol] + H+ [cytosol] + Pi [cytosol]
   MetaNetX MNXR95053

1778. MAR08104
   5-alpha-dihydrotestosterone [cytosol] ⇌ 5-alpha-dihydrotestosterone [extracellular]
   MetaNetX MNXR95060

1779. MAR08154
   gal-glcnac-gal-globoside [cytosol] → gal-glcnac-gal-globoside [extracellular]
   MetaNetX MNXR99934 Closed in the default model.

1780. MAR08158
   sialyl(1,3)-sialyl(2,6)-galactosylgloboside [cytosol] → sialyl(1,3)-sialyl(2,6)-galactosylgloboside [extracellular]
   MetaNetX MNXR95280 Closed in the default model.

1781. MAR08161
   sialyl(2,3)-sialyl(2,6)-galactosylgloboside [cytosol] → sialyl(2,3)-sialyl(2,6)-galactosylgloboside [extracellular]
   MetaNetX MNXR95282 Closed in the default model.

1782. MAR08164
   disialylgalactosylgloboside [cytosol] → disialylgalactosylgloboside [extracellular]
   MetaNetX MNXR95286 Closed in the default model.

1783. MAR08214
   digalactosylceramidesulfate [cytosol] → digalactosylceramidesulfate [extracellular]
   MetaNetX MNXR97461 Closed in the default model.

1784. MAR08223
   fucosyl-galactosylgloboside [cytosol] → fucosyl-galactosylgloboside [extracellular]
   MetaNetX MNXR99704 Closed in the default model.

1785. MAR08225
   acetyl-CoA [cytosol] → acetyl-CoA [Golgi apparatus]
   Genes: SLC33A1
   MetaNetX MNXR95223 Closed in the default model.

1786. MAR08229
   9-O-acetylated-GD3 [cytosol] ⇌ 9-O-acetylated-GD3 [extracellular]
   MetaNetX MNXR102104

1787. MAR08231
   9-O-acetylated-GT3 [cytosol] → 9-O-acetylated-GT3 [extracellular]
   MetaNetX MNXR102106 Closed in the default model.

1788. MAR08240
   sphinganine-1-phosphate [cytosol] ⇌ sphinganine-1-phosphate [extracellular]
   MetaNetX MNXR104482

1789. MAR08247
   sphingosylphosphorylcholine [cytosol] → sphingosylphosphorylcholine [extracellular]
   MetaNetX MNXR104479 Closed in the default model.

1790. MAR08253
   galgalgalthcrm heparan sulfate [cytosol] → galgalgalthcrm heparan sulfate [extracellular]
   MetaNetX MNXR99974 Closed in the default model.

1791. MAR08266
   fucacgalfucgalacglcgalgluside heparan sulfate [cytosol] → fucacgalfucgalacglcgalgluside heparan sulfate [extracellular]
   MetaNetX MNXR99685 Closed in the default model.

1792. MAR08270
   fucgalfucgalacglcgalgluside heparan sulfate [cytosol] → fucgalfucgalacglcgalgluside heparan sulfate [extracellular]
   MetaNetX MNXR99700 Closed in the default model.

1793. MAR08273
   glycolipid [cytosol] → glycolipid [extracellular]
   MetaNetX MNXR99678 Closed in the default model.

1794. MAR08283
   galfuc12gal14acglcgalgluside heparan sulfate [cytosol] → galfuc12gal14acglcgalgluside heparan sulfate [extracellular]
   MetaNetX MNXR99968 Closed in the default model.

1795. MAR08290
   type III A glycolipid [cytosol] → type III A glycolipid [extracellular]
   MetaNetX MNXR95237 Closed in the default model.

1796. MAR08297
   type IIIAb [cytosol] → type IIIAb [extracellular]
   MetaNetX MNXR95239 Closed in the default model.

1797. MAR08300
   galfucgalacglcgal14acglcgalgluside heparan sulfate [cytosol] → galfucgalacglcgal14acglcgalgluside heparan sulfate [extracellular]
   MetaNetX MNXR99970 Closed in the default model.

1798. MAR08304
   galgalfucfucgalacglcgalacglcgal14acglcgalgluside heparan sulfate [cytosol] → galgalfucfucgalacglcgalacglcgal14acglcgalgluside heparan sulfate [extracellular]
   MetaNetX MNXR99972 Closed in the default model.

1799. MAR08311
   fucfucfucgalacglc13galacglcgal14acglcgalgluside heparan sulfate [cytosol] → fucfucfucgalacglc13galacglcgal14acglcgalgluside heparan sulfate [extracellular]
   MetaNetX MNXR99694 Closed in the default model.

1800. MAR08313
   fucfuc132galacglcgal14acglcgalgluside heparan sulfate [cytosol] → fucfuc132galacglcgal14acglcgalgluside heparan sulfate [extracellular]
   MetaNetX MNXR99692 Closed in the default model.

1801. MAR08315
   fucfucfucgalacglcgal14acglcgalgluside heparan sulfate [cytosol] → fucfucfucgalacglcgal14acglcgalgluside heparan sulfate [extracellular]
   MetaNetX MNXR99696 Closed in the default model.

1802. MAR08321
   IV3Neu5Ac,III4Fuc-Lc4Cer [cytosol] → IV3Neu5Ac,III4Fuc-Lc4Cer [extracellular]
   MetaNetX MNXR99686 Closed in the default model.

1803. MAR08324
   lacto-N-fucopentaosyl-III-ceramide [cytosol] → lacto-N-fucopentaosyl-III-ceramide [extracellular]
   MetaNetX MNXR99698 Closed in the default model.

1804. MAR08329
   3,8-LD1 [cytosol] → 3,8-LD1 [extracellular]
   MetaNetX MNXR95284 Closed in the default model.

1805. MAR08336
   III3Fuc-nLc6Cer [cytosol] → III3Fuc-nLc6Cer [extracellular]
   MetaNetX MNXR99676 Closed in the default model.

1806. MAR08339
   VI3NeuAc-nLc6Cer [cytosol] → VI3NeuAc-nLc6Cer [extracellular]
   MetaNetX MNXR95293 Closed in the default model.

1807. MAR08340
   L-arabinose [cytosol] ⇌ L-arabinose [extracellular]

1808. MAR08343
   L-arabitol [cytosol] → L-arabitol [extracellular]
   MetaNetX MNXR95190

1809. MAR08374
   chitin-component [cytosol] → chitin-component [extracellular] Closed in the default model.

1810. MAR08408
   H2O2 [cytosol] ⇌ H2O2 [extracellular]
   MetaNetX MNXR98640

1811. MAR08420
   2,6-dimethylheptanoyl-carnitine [cytosol] → 2,6-dimethylheptanoyl-carnitine [extracellular]
   MetaNetX MNXR96433 Closed in the default model.

1812. MAR08520
   1-alkyl-2-lysoglycerol-3-phosphocholine [cytosol] → 1-alkyl-2-lysoglycerol-3-phosphocholine [extracellular]
   MetaNetX MNXR95650 Closed in the default model.

1813. MAR08536
   tyramine-O-sulfate [cytosol] → tyramine-O-sulfate [extracellular]
   MetaNetX MNXR104983 Closed in the default model.

1814. MAR08567
   maltodecaose [cytosol] ⇌ maltodecaose [extracellular]

1815. MAR08586
   maltose [cytosol] ⇌ maltose [extracellular]
   Genes: SLC2A3
   MetaNetX MNXR101364

1816. MAR08593
   androsterone [cytosol] ⇌ androsterone [extracellular]
   MetaNetX MNXR95838

1817. MAR08595
   limonene [cytosol] ⇌ limonene [extracellular]
   MetaNetX MNXR101070

1818. MAR08597
   (-)-trans-carveol [cytosol] ⇌ (-)-trans-carveol [extracellular]
   MetaNetX MNXR96457

1819. MAR08599
   perillyl alcohol [cytosol] → perillyl alcohol [extracellular]
   MetaNetX MNXR102496 Closed in the default model.

1820. MAR08600
   (+)-alpha-pinene [cytosol] → (+)-alpha-pinene [extracellular]
   MetaNetX MNXR95896 Closed in the default model.

1821. MAR08602
   alpha-pinene-oxide [cytosol] → alpha-pinene-oxide [extracellular]
   MetaNetX MNXR95884 Closed in the default model.

1822. MAR08612
   aquacob(III)alamin [extracellular] → aquacob(III)alamin [cytosol]
   MetaNetX MNXR95905

1823. MAR08636
   cytosine [cytosol] ⇌ cytosine [extracellular]
   Genes: SLC29A2
   MetaNetX MNXR96930

1824. MAR08678
   cortisol [cytosol] ⇌ cortisol [extracellular]
   MetaNetX MNXR96917

1825. MAR08679
   corticosterone [cytosol] ⇌ corticosterone [extracellular]
   MetaNetX MNXR96918

1826. MAR08686
   3-mercaptolactate-cysteine-disulfide [cytosol] → 3-mercaptolactate-cysteine-disulfide [extracellular]
   MetaNetX MNXR101467 Closed in the default model.

1827. MAR08696
   beta-carotene [cytosol] ⇌ beta-carotene [extracellular]
   MetaNetX MNXR96452

1828. MAR08723
   dopamine-3-O-sulfate [cytosol] → dopamine-3-O-sulfate [extracellular]

1829. MAR08732
   3 Na+ [extracellular] + selenate [extracellular] → 3 Na+ [cytosol] + selenate [cytosol]
   Genes: SLC13A1
   MetaNetX MNXR104326

1830. MAR08760
   D-tagatose [extracellular] → D-tagatose [cytosol]

1831. MAR08797
   phenylacetylglutamine [cytosol] ⇌ phenylacetylglutamine [extracellular]
   MetaNetX MNXR102621

1832. MAR08846
   dehydroascorbic acid [cytosol] ⇌ dehydroascorbic acid [extracellular]
   Genes: SLC2A3 or SLC2A1 or SLC2A4
   MetaNetX MNXR97377

1833. MAR08849
   3,5,3-triiodothyronine-4-sulfate [cytosol] → 3,5,3-triiodothyronine-4-sulfate [extracellular]
   MetaNetX MNXR104936 Closed in the default model.

1834. MAR08850
   ATP [cytosol] + H2O [cytosol] + testosterone glucuronide [cytosol] → ADP [cytosol] + H+ [cytosol] + Pi [cytosol] + testosterone glucuronide [extracellular]
   Genes: ABCC1
   MetaNetX MNXR104955

1835. MAR08852
   testosterone [cytosol] ⇌ testosterone [extracellular]
   MetaNetX MNXR104959

1836. MAR08853
   3 Na+ [extracellular] + thiosulfate [extracellular] → 3 Na+ [cytosol] + thiosulfate [cytosol]
   Genes: SLC13A1
   MetaNetX MNXR104967 Closed in the default model.

1837. MAR08854
   thromboxane A2 [cytosol] ⇌ thromboxane A2 [extracellular]
   MetaNetX MNXR104980

1838. MAR08861
   H2O [cytosol] + urea [cytosol] → H2O [extracellular] + urea [extracellular]
   Genes: SLC14A2 or SLC14A1
   MetaNetX MNXR105156 Closed in the default model.

1839. MAR08863
   12-hydroxydodecanoic acid [cytosol] ⇌ 12-hydroxydodecanoic acid [extracellular]
   MetaNetX MNXR105219

1840. MAR08864
   14-hydroxytetradecanoic acid [cytosol] → 14-hydroxytetradecanoic acid [extracellular]
   MetaNetX MNXR105222 Closed in the default model.

1841. MAR08865
   16-hydroxyhexadecanoic acid [cytosol] → 16-hydroxyhexadecanoic acid [extracellular]
   MetaNetX MNXR105220 Closed in the default model.

1842. MAR08866
   19-hydroxytestosterone [cytosol] → 19-hydroxytestosterone [extracellular]
   MetaNetX MNXR105221 Closed in the default model.

1843. MAR08869
   aflatoxin B1-exo-8,9-epoxide [cytosol] → aflatoxin B1-exo-8,9-epoxide [extracellular]
   MetaNetX MNXR97869 Closed in the default model.

1844. MAR08870
   estradiol-17beta [cytosol] ⇌ estradiol-17beta [extracellular]
   MetaNetX MNXR97956

1845. MAR08873
   IV3NeuAc,III3Fuc-nLc4Cer [cytosol] → IV3NeuAc,III3Fuc-nLc4Cer [extracellular]
   MetaNetX MNXR99684 Closed in the default model.

1846. MAR08878
   globoside [cytosol] ⇌ globoside [extracellular]
   MetaNetX MNXR100060

1847. MAR08881
   GD1beta [cytosol] ⇌ GD1beta [extracellular]
   MetaNetX MNXR100081

1848. MAR08883
   GD1c [cytosol] → GD1c [extracellular]
   MetaNetX MNXR100084 Closed in the default model.

1849. MAR08889
   betaine [extracellular] + 2 Na+ [extracellular] → betaine [cytosol] + 2 Na+ [cytosol]
   Genes: SLC6A12 Closed in the default model.

1850. MAR08892, EC 3.6.3.10
   ATP [cytosol] + H2O [cytosol] + K+ [extracellular] → ADP [cytosol] + H+ [cytosol] + K+ [cytosol] + Pi [cytosol]
   Genes: (ATP4A and ATP4B) or (ATP12A and ATP4B)
   MetaNetX MNXR100657 Closed in the default model.

1851. MAR08893
   glycerate [cytosol] → glycerate [extracellular]

1852. MAR08896
   GP1calpha [cytosol] → GP1calpha [extracellular]
   MetaNetX MNXR100394 Closed in the default model.

1853. MAR08898
   GP1c [cytosol] → GP1c [extracellular]
   MetaNetX MNXR100396 Closed in the default model.

1854. MAR08899
   GQ1balpha [cytosol] ⇌ GQ1balpha [extracellular]
   MetaNetX MNXR100424

1855. MAR08901
   GQ1b [cytosol] ⇌ GQ1b [extracellular]
   MetaNetX MNXR100426

1856. MAR08903
   GT1a [cytosol] → GT1a [extracellular]
   MetaNetX MNXR100439 Closed in the default model.

1857. MAR08905
   4-hydroxy-17beta-estradiol [cytosol] → 4-hydroxy-17beta-estradiol [extracellular]
   MetaNetX MNXR100610 Closed in the default model.

1858. MAR08907
   4-hydroxyphenylacetate [cytosol] ⇌ 4-hydroxyphenylacetate [extracellular]
   Rhea 33178, 33175; MetaNetX MNXR95054

1859. MAR08913
   lactose [Golgi apparatus] → lactose [cytosol]
   MetaNetX MNXR101027 Closed in the default model.

1860. MAR08763
   lactose [cytosol] → lactose [lysosome]
   MetaNetX MNXR101027 Closed in the default model.

1861. MAR08925
   Na+ [extracellular] + NH3 [cytosol] → Na+ [cytosol] + NH3 [extracellular]
   Genes: SLC9A3 or SLC9A1 or SLC9A2
   MetaNetX MNXR101916 Closed in the default model.

1862. MAR08927
   (1R,2S)-naphthalene 1,2-oxide [cytosol] → (1R,2S)-naphthalene 1,2-oxide [extracellular]
   MetaNetX MNXR102194 Closed in the default model.

1863. MAR08931
   progesterone [cytosol] ⇌ progesterone [extracellular]
   MetaNetX MNXR103168

1864. MAR09173
   XTP [cytosol] → XTP [extracellular] Closed in the default model.

1865. MAR09175
   itaconate [cytosol] → itaconate [extracellular] Closed in the default model.

1866. MAR09176
   estriol [cytosol] ⇌ estriol [extracellular]

1867. MAR09182
   D-arginine [cytosol] ⇌ D-arginine [extracellular]

1868. MAR09183
   ADP-glucose [cytosol] → ADP-glucose [extracellular] Closed in the default model.

1869. MAR09184
   ADP-mannose [cytosol] → ADP-mannose [extracellular] Closed in the default model.

1870. MAR09185
   D-ribulose [cytosol] → D-ribulose [extracellular] Closed in the default model.

1871. MAR09187
   glucose-1,6-bisphosphate [cytosol] ⇌ glucose-1,6-bisphosphate [extracellular]

1872. MAR09188
   hyodeoxycholate [cytosol] → hyodeoxycholate [extracellular] Closed in the default model.

1873. MAR09189
   glycodeoxycholate [cytosol] → glycodeoxycholate [extracellular] Closed in the default model.

1874. MAR09192
   adrenaline [cytosol] → adrenaline [extracellular]
   Genes: SLC22A2 or SLC29A4 or SLC22A1 Closed in the default model.

1875. MAR09193
   agmatine [cytosol] → agmatine [extracellular]
   Genes: SLC22A2 Closed in the default model.

1876. MAR09608
   lipoic acid [extracellular] + 2 Na+ [extracellular] → lipoic acid [cytosol] + 2 Na+ [cytosol]
   Genes: SLC5A6 Closed in the default model.

1877. MAR09610
   Na+ [extracellular] + succinate [extracellular] → Na+ [cytosol] + succinate [cytosol]
   Genes: SLC13A2 Closed in the default model.

1878. MAR09636
   L-iduronic acid [cytosol] → L-iduronic acid [extracellular]

1879. MAR09638
   4-aminobutanal [cytosol] ⇌ 4-aminobutanal [extracellular]

1880. MAR09639
   alloxan [cytosol] → alloxan [extracellular] Closed in the default model.

1881. MAR09641
   sphingosine [cytosol] ⇌ sphingosine [extracellular]

1882. MAR09642
   ADP-ribose-2-phosphate [cytosol] → ADP-ribose-2-phosphate [extracellular] Closed in the default model.

1883. MAR09643
   G00040 [cytosol] → G00040 [extracellular] Closed in the default model.

1884. MAR09644
   G00079 [cytosol] → G00079 [extracellular] Closed in the default model.

1885. MAR09645
   G00082 [cytosol] ⇌ G00082 [extracellular]

1886. MAR09647
   V3(NeuAc)2-Gb5Cer [cytosol] → V3(NeuAc)2-Gb5Cer [extracellular] Closed in the default model.

1887. MAR09651
   G00086 [cytosol] → G00086 [extracellular] Closed in the default model.

1888. MAR09652
   homovanillate [cytosol] → homovanillate [extracellular] Closed in the default model.

1889. MAR09656
   4-hydroxyretinoic acid [cytosol] → 4-hydroxyretinoic acid [extracellular] Closed in the default model.

1890. MAR09657
   3-deoxy-D-glycero-D-galacto-2-nonulosonic acid [cytosol] → 3-deoxy-D-glycero-D-galacto-2-nonulosonic acid [extracellular] Closed in the default model.

1891. MAR09659
   eumelanin [cytosol] → eumelanin [extracellular] Closed in the default model.

1892. MAR09720
   dolichol [cytosol] → dolichol [extracellular]

1893. MAR09728
   glycogen [cytosol] ⇌ glycogen [extracellular]

1894. MAR04312
   D-glucitol [cytosol] ⇌ D-glucitol [extracellular]
   Genes: ARCN1 or COPE or COPA or COPB1 or COPG2 or COPG1 or COPB2

1895. MAR08430
   creatine-phosphate [mitochondria] → creatine-phosphate [cytosol]
   MetaNetX MNXR102417 Closed in the default model.

1896. Transport of Creatine Phosphate, Extracellular (Assumed Diffusion)
   creatine-phosphate [cytosol] ⇌ creatine-phosphate [extracellular]

1897. MAR08070
   (S)-3-sulfolactate [mitochondria] → (S)-3-sulfolactate [cytosol]

1898. MAR08071
   (S)-3-sulfolactate [cytosol] → (S)-3-sulfolactate [extracellular]
   MetaNetX MNXR104441 Closed in the default model.

1899. MAR09015
   SAM [cytosol] → SAM [mitochondria]
   Genes: SLC25A26
   Evidence: PMID 14674884

1900. MAR09019
   CDP [cytosol] → CDP [mitochondria] Closed in the default model.

1901. MAR00166
   pentanoyl-CoA [cytosol] ⇌ pentanoyl-CoA [mitochondria]

1902. MAR00172
   heptanoyl-CoA [cytosol] → heptanoyl-CoA [mitochondria] Closed in the default model.

1903. MAR00175
   octanoyl-CoA [cytosol] → octanoyl-CoA [mitochondria] Closed in the default model.

1904. MAR00178
   nonanoyl-CoA [cytosol] → nonanoyl-CoA [mitochondria] Closed in the default model.

1905. MAR00182
   decanoyl-CoA [cytosol] ⇌ decanoyl-CoA [mitochondria]

1906. MAR00185
   undecanoyl-CoA [cytosol] → undecanoyl-CoA [mitochondria] Closed in the default model.

1907. MAR00578
   acyl-CoA pool [cytosol] → acyl-CoA pool [mitochondria]
   Evidence: PMID 1550861

1908. MAR00587
   CL pool [cytosol] ⇌ CL pool [mitochondria]

1909. MAR00962
   5(S)-HPETE [cytosol] ⇌ 5(S)-HPETE [mitochondria]

1910. MAR01145
   5-oxo-6-trans-LTB4 [cytosol] ⇌ 5-oxo-6-trans-LTB4 [mitochondria]

1911. MAR01173
   3-oxo-10(R)-hydroxy-octadeca-(6E,8E,12Z)-trienoate [cytosol] ⇌ 3-oxo-10(R)-hydroxy-octadeca-(6E,8E,12Z)-trienoate [mitochondria]

1912. MAR01187
   5-oxo-(6E)-12-epi-LTB4 [cytosol] ⇌ 5-oxo-(6E)-12-epi-LTB4 [mitochondria]

1913. MAR01215
   3-oxo-10(S)-hydroxy-octadeca-(6E,8E,12Z)-trienoate [cytosol] ⇌ 3-oxo-10(S)-hydroxy-octadeca-(6E,8E,12Z)-trienoate [mitochondria]

1914. MAR01243
   20-COOH-10,11-dihydro-LTB4 [cytosol] → 20-COOH-10,11-dihydro-LTB4 [mitochondria] Closed in the default model.

1915. MAR01267
   10,11-dihydro-LTB4-CoA [cytosol] → 10,11-dihydro-LTB4-CoA [mitochondria]

1916. MAR01284
   10,11-dihydro-12-epi-LTB4 [cytosol] → 10,11-dihydro-12-epi-LTB4 [mitochondria] Closed in the default model.

1917. MAR01572
   HMG-CoA [cytosol] ⇌ HMG-CoA [mitochondria]
   MetaNetX MNXR100661

1918. MAR01602
   5beta-cholestan-3alpha,7alpha,12alpha-triol [cytosol] → 5beta-cholestan-3alpha,7alpha,12alpha-triol [mitochondria]
   Evidence: PMID 12543708
   MetaNetX MNXR105242, MNXR125293 Closed in the default model.

1919. MAR01925
   cholesterol-STAR [cytosol] → cholesterol-STAR [mitochondria] Closed in the default model.

1920. MAR01930
   isocaproic-aldehyde [mitochondria] → isocaproic-aldehyde [cytosol]
   MetaNetX MNXR125315

1921. MAR08100
   isocaproic-aldehyde [cytosol] ⇌ isocaproic-aldehyde [extracellular]
   MetaNetX MNXR95036

1922. MAR01936
   pregnenolone [cytosol] ⇌ pregnenolone [mitochondria]
   MetaNetX MNXR103167

1923. MAR01994
   11-deoxycortisol [cytosol] → 11-deoxycortisol [mitochondria]
   Evidence: PMID 15583024
   MetaNetX MNXR125313 Closed in the default model.

1924. MAR01997
   cortisol [cytosol] ⇌ cortisol [mitochondria]
   MetaNetX MNXR125314

1925. MAR02008
   11-deoxycorticosterone [cytosol] → 11-deoxycorticosterone [mitochondria]
   Evidence: PMID 15583024
   MetaNetX MNXR125312

1926. MAR02012
   aldosterone [mitochondria] → aldosterone [cytosol]

1927. MAR02013
   aldosterone [cytosol] ⇌ aldosterone [extracellular]

1928. MAR02065
   estrone-2,3-quinone [cytosol] → estrone-2,3-quinone [mitochondria] Closed in the default model.

1929. MAR02080
   estrone-3,4-quinone [cytosol] → estrone-3,4-quinone [mitochondria] Closed in the default model.

1930. MAR02094
   17beta-estradiol-3,4-quinone [cytosol] + H+ [inner mitochondria] → 17beta-estradiol-3,4-quinone [mitochondria] + H+ [mitochondria] Closed in the default model.

1931. MAR02105
   17beta-estradiol-2,3-quinone [cytosol] → 17beta-estradiol-2,3-quinone [mitochondria] Closed in the default model.

1932. MAR03762
   2-methyl-3-oxopropanoate [cytosol] → 2-methyl-3-oxopropanoate [mitochondria] Closed in the default model.

1933. MAR03789
   methylmalonate [cytosol] ⇌ methylmalonate [mitochondria]

1934. MAR03818
   L-glutamate 5-semialdehyde [cytosol] → L-glutamate 5-semialdehyde [mitochondria] Closed in the default model.

1935. MAR03946
   H2O2 [cytosol] → H2O2 [mitochondria]
   MetaNetX MNXR98640 Closed in the default model.

1936. MAR03954
   aminoacetone [mitochondria] → aminoacetone [cytosol]
   MetaNetX MNXR95150

1937. Assumed Passive Diffusion into Extracellular Space
   aminoacetone [extracellular] ⇌ aminoacetone [cytosol]

1938. MAR04205
   thiamin-PP [cytosol] + H+ [inner mitochondria] → H+ [mitochondria] + thiamin-PP [mitochondria] Closed in the default model.

1939. MAR04266
   nicotinamide D-ribonucleotide [cytosol] → nicotinamide D-ribonucleotide [mitochondria] Closed in the default model.

1940. MAR04684
   phenylacetaldehyde [cytosol] + H+ [inner mitochondria] → H+ [mitochondria] + phenylacetaldehyde [mitochondria] Closed in the default model.

1941. MAR04720
   pantetheine [cytosol] → pantetheine [mitochondria]
   MetaNetX MNXR105410 Closed in the default model.

1942. MAR04729
   N-pantothenoylcysteine [cytosol] → N-pantothenoylcysteine [mitochondria]
   MetaNetX MNXR105422 Closed in the default model.

1943. MAR04738
   2-aminoadipate 6-semialdehyde [cytosol] + L-2-aminoadipate [mitochondria] → 2-aminoadipate 6-semialdehyde [mitochondria] + L-2-aminoadipate [cytosol]
   MetaNetX MNXR106331 Closed in the default model.

1944. MAR04754
   protoporphyrinogen IX [cytosol] → protoporphyrinogen IX [mitochondria]
   Genes: ABCB6
   MetaNetX MNXR103127 Closed in the default model.

1945. MAR04756
   protoporphyrin [cytosol] → protoporphyrin [mitochondria]
   Genes: ABCB6 Closed in the default model.

1946. MAR04760
   heme [cytosol] ⇌ heme [mitochondria]
   Genes: ABCB6
   Evidence: PMID 17785948
   MetaNetX MNXR102625

1947. MAR04843
   GDP [cytosol] + GTP [mitochondria] → GDP [mitochondria] + GTP [cytosol]
   Genes: ALDH3A1 or ALDH3B2 or ALDH1A3
   Evidence: PMID 11078702
   MetaNetX MNXR105390 Closed in the default model.

1948. MAR04850
   dUMP [mitochondria] → dUMP [cytosol]
   Evidence: PMID 12657464, 14519855, 16194150
   MetaNetX MNXR97813 Closed in the default model.

1949. MAR07859
   dUMP [cytosol] ⇌ dUMP [nucleus]
   MetaNetX MNXR97813

1950. MAR04870
   malonate [cytosol] + Pi [mitochondria] → malonate [mitochondria] + Pi [cytosol]
   Genes: SLC25A10
   Evidence: PMID 14598172, 10585886, 4424886, 4441366, 5099217, 8329439
   MetaNetX MNXR105397 Closed in the default model.